thymine degradation in an organism or community that the file does not name
Subsystem of filtered-Reactions.tbl (DriesClose/Validation-PaRMMoSaHN), a genome-scale metabolic model of an organism or community that the file does not name. It holds 6 reactions and 5 genes.

1. 5,6-Dihydrouracil:NADP+ oxidoreductase (rxn00720_c0), EC 1.3.1.2
   NADP + Hydrouracil ⇌ H+ + NADPH + Uracil  (cytosol)
   Genes: HFBJIN_03580 or HFBJIN_07940 or HFBJIN_09455 or HFBJIN_11375

2. 5,6-Dihydrothymine:NADP+ oxidoreductase (rxn01028_c0), EC 1.3.1.2
   NADP + Dihydrothymine ⇌ H+ + NADPH + Thymine  (cytosol)
   Genes: HFBJIN_03580 or HFBJIN_07940 or HFBJIN_09455 or HFBJIN_11375

3. 5,6-Dihydrouracil amidohydrolase (rxn01626_c0), EC 3.5.2.2
   H2O + Hydrouracil → H+ + 3-Ureidopropanoate  (cytosol)
   Genes: HFBJIN_10255

4. 5,6-Dihydrothymine amidohydrolase (rxn02190_c0), EC 3.5.2.2
   H2O + Dihydrothymine ⇌ H+ + 3-Ureidoisobutyrate  (cytosol)
   Genes: HFBJIN_10255

5. 5,6-dihydro-5-fluorouracil:NADP+ 5-oxidoreductase (rxn11754_c0), EC 1.3.1.2
   H+ + NADPH + 5-FU ⇌ NADP + 5-Fluorodihydrouracil  (cytosol)
   Genes: HFBJIN_03580 or HFBJIN_07940 or HFBJIN_09455 or HFBJIN_11375

6. 5,6-dihydro-5-fluorouracil amidohydrolase (rxn11755_c0), EC 3.5.2.2
   H2O + 5-Fluorodihydrouracil ⇌ H+ + 2-Fluoro-3-ureidopropionic acid  (cytosol)
   Genes: HFBJIN_10255

Genes: HFBJIN_03580, HFBJIN_07940, HFBJIN_09455, HFBJIN_11375, HFBJIN_10255